AGORA 1.03 Gemella sanguinis ATCC700632: genome-scale metabolic model of Gemella sanguinis ATCC700632
AGORA reconstructs the metabolism of human gut microbes semi-automatically (Magnusdottir et al. 2017, PMID 27893703).

The model has 1036 reactions, 919 metabolites and 489 genes. Metabolites by compartment: cytosol 783, extracellular space 136.

Subsystems (reactions, genes):
- Transport, extracellular: 146, 78
- Exchange/demand reaction: 145, 112
- Glycerophospholipid metabolism: 119, 21
- Cell wall biosynthesis: 63, 25
- Fatty acid synthesis: 62, 0
- Nucleotide interconversion: 56, 26
- Glycolysis/gluconeogenesis: 24, 25
- Pyrimidine synthesis: 24, 16
- Folate metabolism: 23, 12
- Methionine and cysteine metabolism: 22, 17
- Pentose phosphate pathway: 19, 14
- Peptide metabolism: 18, 3
- Pyruvate metabolism: 16, 16
- NAD metabolism: 15, 12
- Starch and sucrose metabolism: 14, 6
- Arginine and proline metabolism: 13, 12
- Aminosugar metabolism: 13, 14
- Pyrimidine catabolism: 13, 7
- Purine synthesis: 11, 10
- Ubiquinone and other terpenoid-quinone biosynthesis: 11, 2
- Glycine, serine, alanine, and threonine metabolism: 11, 10
- Terpenoid backbone biosynthesis: 11, 4
- CoA synthesis: 10, 8
- Valine, leucine, and isoleucine metabolism: 10, 4
- Purine catabolism: 9, 9
- Lysine metabolism: 8, 6
- Propanoate metabolism: 8, 7
- Fatty acid oxidation: 8, 1
- Reactions with no subsystem: 8, 11
- Fructose and mannose metabolism: 8, 9
- Thiamine metabolism: 8, 11
- Tryptophan metabolism: 7, 3
- Alanine and aspartate metabolism: 6, 6
- Squalene and cholesterol synthesis: 6, 7
- Vitamin B2 metabolism: 6, 7
- Citric acid cycle: 6, 4
- Tyrosine metabolism: 5, 5
- Vitamin B6 metabolism: 5, 4
- Vitamin B12 metabolism: 5, 0
- Galactose metabolism: 5, 3
- Butanoate metabolism: 4, 7
- Nucleotide salvage pathway: 4, 4
- Glutathione metabolism: 4, 5
- Pentose and glucuronate interconversions: 4, 3
- Cholesterol metabolism: 4, 3
- Glutamate metabolism: 4, 4
- Heme synthesis: 3, 3
- Plant polysaccharide degradation: 3, 1
- Glyoxylate and dicarboxylate metabolism: 3, 2
- Miscellaneous: 3, 2
- beta-Alanine metabolism: 2, 3
- Histidine metabolism: 2, 2
- Urea cycle: 2, 1
- Unassigned: 2, 3
- ROS detoxification: 2, 3
- Sulfur metabolism: 2, 6
- Aminobenzoate degradation: 1, 1
- tRNA Charging: 1, 1
- Tetrahydrobiopterin metabolism: 1, 1
- Lipopolysaccharide biosynthesis: 1, 1
- Phenylalanine metabolism: 1, 1
- Oxidative phosphorylation: 1, 1
- Vitamin A metabolism: 1, 2
- Lipoate metabolism: 1, 2
- Selenoamino acid metabolism: 1, 1
- Others: 1, 2
- Bile acid synthesis: 1, 2

Biomass reaction biomass017: 0.0079397 10-Formyltetrahydrofolate + 0.0079397 2-Demethylmenaquinone 8 + 0.0079397 5-Methyltetrahydrofolate + 0.0079397 acyl carrier protein + 0.0018061 Peptidoglycan polymer (n subunits) + 0.0079397 Adenosylcobalamin + 0.0018061 Anteisoheptadecanoyllipoteichoic acid (n=24), linked, unsubstituted + 0.0018061 Anteisoheptadecanoyllipoteichoic acid (n=24), linked, N-acetyl-D-glucosamine + 0.0018061 Anteisoheptadecanoyllipoteichoic acid (n=24), linked, D-alanine substituted + 0.0018061 Anteisoheptadecanoyllipoteichoic acid (n=24), linked, glucose substituted + 0.26756 L-alanine + 0.0079397 S-Adenosyl-L-methionine + 0.1934 L-argininium(1+) + 0.14833 L-asparagine + 0.14833 L-aspartate(1-) + 41.2914 ATP + 0.0079397 calcium(2+) + 0.0079397 Chloride + 0.0085871 cardiolipin (tetraoctadecanoyl, n-C18:0) + 0.0085871 cardiolipin (14-methyl-hexadecanoyl, anteiso-C17) + 0.0085871 cardiolipin (15-methyl-hexadecanoyl, iso-C17) + 0.0079397 Coenzyme A + 0.0079397 Co2+ + 0.026124 CTP + 0.0079397 Cu2+ + 0.056954 L-cysteine + 0.018939 dATP + 0.0079403 dCTP + 0.0079403 dGTP + DNA replication + 0.018939 dTTP + 0.0079397 Flavin adenine dinucleotide oxidized + 0.0079397 Fe2+ + 0.0079397 Fe3+ + 0.26101 L-glutamine + 0.26101 L-glutamate(1-) + 0.40933 Glycine + 0.0018061 glycerol teichoic acid (n=45), linked, unsubstituted + 0.0018061 glycerol teichoic acid (n=45), linked, D-ala substituted + 0.0018061 glycerol teichoic acid (n=45), linked, glucose substituted + 0.0079397 Reduced glutathione + 0.042403 GTP + 41.257 proton + 0.081948 L-histidine + 0.0018061 Isoheptadecanoyllipoteichoic acid (n=24), linked, unsubstituted + 0.0018061 Isoheptadecanoyllipoteichoic acid (n=24), linked, N-acetyl-D-glucosamine + 0.0018061 Isoheptadecanoyllipoteichoic acid (n=24), linked, D-alanine substituted + 0.0018061 Isoheptadecanoyllipoteichoic acid (n=24), linked, glucose substituted + 0.27043 L-isoleucine + 0.0079397 potassium + 0.34746 L-leucine + 0.3237 L-lysinium(1+) + 0.1135 L-methionine + 0.0079397 magnesium + 0.0079397 Mn2+ + 0.0079397 Menaquinone 8 + 0.0079397 Nicotinamide adenine dinucleotide + 0.0079397 Nicotinamide adenine dinucleotide phosphate + 0.0085871 phosphatidylethanolamine (dioctadecanoyl, n-C18:0) + 0.0085871 Phosphatidylethanolamine (14-methyl-hexadecanoyl, anteiso-C17) + 0.0085871 Phosphatidylethanolamine (15-methyl-hexadecanoyl, iso-C17) + 0.0085871 Phosphatidylglycerol (dioctadecanoyl, n-C18:0) + 0.0085871 Phosphatidylglycerol (14-methyl-hexadecanoyl, anteiso-C17) + 0.0085871 Phosphatidylglycerol (15-methyl-hexadecanoyl, iso-C17) + 0.17619 L-phenylalanine + 0.0079397 Protoheme + 0.16103 L-proline + Protein biosynthesis + 0.0079397 Putrescine + 0.0079397 Pyridoxal 5-phosphate + 0.0079397 Ubiquinone-8 + 0.0079397 Riboflavin + RNA transcription + 0.21675 L-serine + 0.0079397 Siroheme + 0.0079397 sulfate + 0.0079397 Spermidine + 0.0018061 Stearoyllipoteichoic acid (n=24), linked, unsubstituted + 0.0018061 Stearoyllipoteichoic acid (n=24), linked, N-acetyl-D-glucosamine + 0.0018061 Stearoyllipoteichoic acid (n=24), linked, D-alanine substituted + 0.0018061 Stearoyllipoteichoic acid (n=24), linked, glucose substituted + 0.0018061 minor teichoic acid (acetylgalactosamine glucose phosphate, n=30) + 0.0079397 5,6,7,8-Tetrahydrofolate + 0.0079397 Thiamine diphosphate + 0.18684 L-threonine + 0.054496 L-tryptophan + 0.11104 L-tyrosine + 0.0018061 Undecaprenyl diphosphate + 0.028225 UTP + 0.30772 L-valine + 0.0079397 Zinc => 0.0072242 Peptidoglycan polymer (n-1 subunits) + 41.257 ADP + 0.0079397 apoprotein + Produced biomass + 0.0079397 Cobinamide + 0.0079397 5,6-Dimethylbenzimidazole + 45.354 Water + 41.2491 hydrogenphosphate + 0.1849 Diphosphate